# Ubiquinone and other terpenoid-quinone biosynthesis - Tateyamaria sp. SN6-1
KEGG pathway taty00130
Organism: Tateyamaria sp. SN6-1 (Prokaryotes > Bacteria > Alphaproteobacteria > Tateyamaria)
The steps and any description are KEGG's general ones. This genome's genes are matched to them by orthology.
Only part of this genome's gene assignments is listed here.
Class: Metabolism > Metabolism of cofactors and vitamins

[Reactions]
  2-Polyprenyl-6-hydroxyphenol => 2-Polyprenyl-6-methoxyphenol. 2-Polyprenyl-6-hydroxyphenol + S-Adenosyl-L-methionine <=> 2-Polyprenyl-6-methoxyphenol + S-Adenosyl-L-homocysteine (R08769, EC 2.1.1.222). Catalysed by 2-polyprenyl-6-hydroxyphenyl methylase / 3-demethylubiquinone-9 3-methyltransferase: ubiG (ACERHN_00355), ubiG (ACERHN_09515).
  3-Demethylubiquinol => Ubiquinol. S-Adenosyl-L-methionine + 3-Demethylubiquinol <=> S-Adenosyl-L-homocysteine + Ubiquinol (R12657, EC 2.1.1.64). Catalysed by 2-polyprenyl-6-hydroxyphenyl methylase / 3-demethylubiquinone-9 3-methyltransferase: ubiG.
